One subsystem of iECIAI39_1322 (pascalaldo/bigg_models_data), a genome-scale metabolic model of an organism or community that the file does not name: 227 reactions and 25 genes (part 1 of 2).
The model file names no subsystems; reactions are grouped by the subsystem or pathway that their identifiers have in BiGG, VMH, KEGG or MetaCyc, so a group may be only a fragment of its pathway.

reaction | equation | compartment | EC | gene rule | PMID
acyl-(acyl carrier protein):phosphate acyltransferase (C12:0) | Dodecanoyl-ACP (n-C12:0ACP) + H+ + Phosphate => acyl carrier protein + Dodecanoly-phosphate (n-C12:0) | cytosol | - | ECIAI39_2067 and ECIAI39_2071 | -
acyl-phosphate:glycerol-3-phosphate acyltransferase (C12:0) | Dodecanoly-phosphate (n-C12:0) + Glycerol 3-phosphate => 1-dodecanoyl-sn-glycerol 3-phosphate + H+ + Phosphate | cytosol | - | ECIAI39_3555 | -
1-tetradecanoyl-sn-glycerol 3-phosphate O-acyltransferase (n-C12:0) | 1-dodecanoyl-sn-glycerol 3-phosphate + Dodecanoyl-ACP (n-C12:0ACP) => acyl carrier protein + 1,2-didodecanoyl-sn-glycerol 3-phosphate | cytosol | 2.3.1.51 | ECIAI39_3511 | -
CDP-diacylglycerol synthetase (n-C12:0) | CTP + H+ + 1,2-didodecanoyl-sn-glycerol 3-phosphate => CDP-1,2-didodecanoylglycerol + Diphosphate | cytosol | 2.7.7.41 | ECIAI39_0178 | -
CDP-Diacylglycerol pyrophostatase (n-C12:0) | CDP-1,2-didodecanoylglycerol + H2O => CMP + 2 H+ + 1,2-didodecanoyl-sn-glycerol 3-phosphate | cytosol | 3.6.1.26 | ECIAI39_3078 | -
Phosphatidate phosphatase (n-C12:0) | H2O + 1,2-didodecanoyl-sn-glycerol 3-phosphate => 1,2-Diacyl-sn-glycerol (didodecanoyl, n-C12:0) + Phosphate | cytosol | - | ECIAI39_1619 | -
diacylglycerol kinase (n-C12:0) | 1,2-Diacyl-sn-glycerol (didodecanoyl, n-C12:0) + ATP => ADP + H+ + 1,2-didodecanoyl-sn-glycerol 3-phosphate | cytosol | - | ECIAI39_4463 | -
Phosphatidylglycerol synthase (n-C12:0) | CDP-1,2-didodecanoylglycerol + Glycerol 3-phosphate => CMP + H+ + Phosphatidylglycerophosphate (didodecanoyl, n-C12:0) | cytosol | 2.7.8.5 | ECIAI39_1143 | -
phosphatidylglycerol phosphate phosphatase (n-C14:0) | H2O + Phosphatidylglycerophosphate (didodecanoyl, n-C12:0) => Phosphatidylglycerol (didodecanoyl, n-C12:0) + Phosphate | cytosol | 3.1.3.27 | ECIAI39_1619 or ECIAI39_0258 | -
Lysophospholipase L2 (acyltransferase, 2-acyl-glycerophosphoethanolamine, n-C12:0) | 2-Acyl-sn-glycero-3-phosphoethanolamine (n-C12:0) + Phosphatidylglycerol (didodecanoyl, n-C12:0) => acyl phosphatidylglycerol (n-C12:0) + sn-Glycero-3-phosphoethanolamine | cytosol | - | ECIAI39_3184 | -
Glycerophosphodiester phosphodiesterase (Glycerophosphoethanolamine) | sn-Glycero-3-phosphoethanolamine + H2O => Ethanolamine + Glycerol 3-phosphate + H+ | cytosol | 3.1.4.2, 3.1.4.46 | ECIAI39_3929 | -
acyl-phosphate:glycerol-3-phosphate acyltransferase (C14:0) | Glycerol 3-phosphate + Tetradecanoyl-phosphate (n-C14:0) => 1-tetradecanoyl-sn-glycerol 3-phosphate + H+ + Phosphate | cytosol | - | ECIAI39_3555 | -
1-tetradecanoyl-sn-glycerol 3-phosphate O-acyltransferase (n-C14:0) | 1-tetradecanoyl-sn-glycerol 3-phosphate + Myristoyl-ACP (n-C14:0ACP) => acyl carrier protein + 1,2-ditetradecanoyl-sn-glycerol 3-phosphate | cytosol | 2.3.1.51 | ECIAI39_3511 | -
CDP-diacylglycerol synthetase (n-C14:0) | CTP + H+ + 1,2-ditetradecanoyl-sn-glycerol 3-phosphate => CDP-1,2-ditetradecanoylglycerol + Diphosphate | cytosol | 2.7.7.41 | ECIAI39_0178 | -
CDP-Diacylglycerol pyrophostatase (n-C14:0) | CDP-1,2-ditetradecanoylglycerol + H2O => CMP + 2 H+ + 1,2-ditetradecanoyl-sn-glycerol 3-phosphate | cytosol | 3.6.1.26 | ECIAI39_3078 | -
Phosphatidate phosphatase (n-C14:0) | H2O + 1,2-ditetradecanoyl-sn-glycerol 3-phosphate => 1,2-Diacyl-sn-glycerol (ditetradecanoyl, n-C14:0) + Phosphate | cytosol | - | ECIAI39_1619 | -
diacylglycerol kinase (n-C14:0) | 1,2-Diacyl-sn-glycerol (ditetradecanoyl, n-C14:0) + ATP => ADP + H+ + 1,2-ditetradecanoyl-sn-glycerol 3-phosphate | cytosol | - | ECIAI39_4463 | -
Phosphatidylglycerol synthase (n-C14:0) | CDP-1,2-ditetradecanoylglycerol + Glycerol 3-phosphate => CMP + H+ + Phosphatidylglycerophosphate (ditetradecanoyl, n-C14:0) | cytosol | - | ECIAI39_1143 | -
phosphatidylglycerol phosphate phosphatase (n-C14:0) | H2O + Phosphatidylglycerophosphate (ditetradecanoyl, n-C14:0) => Phosphatidylglycerol (ditetradecanoyl, n-C14:0) + Phosphate | cytosol | - | ECIAI39_1619 or ECIAI39_0258 | -
Lysophospholipase L2 (acyltransferase, 2-acyl-glycerophosphoethanolamine, n-C14:0) | 2-Acyl-sn-glycero-3-phosphoethanolamine (n-C14:0) + Phosphatidylglycerol (ditetradecanoyl, n-C14:0) => acyl phosphatidylglycerol (n-C14:0) + sn-Glycero-3-phosphoethanolamine | cytosol | - | ECIAI39_3184 | -
Lysophospholipase L2 (acyltransferase, 2-acyl-glycerophosphoglycerol, n-C14:0) | 2-Acyl-sn-glycero-3-phosphoglycerol (n-C14:0) + Phosphatidylglycerol (ditetradecanoyl, n-C14:0) => acyl phosphatidylglycerol (n-C14:0) + Glycerophosphoglycerol | cytosol | - | ECIAI39_3184 | -
Glycerophosphodiester phosphodiesterase (Glycerophosphoglycerol) | Glycerophosphoglycerol + H2O => Glycerol 3-phosphate + Glycerol + H+ | cytosol | 3.1.4.46 | ECIAI39_3929 | -
acyl-phosphate:glycerol-3-phosphate acyltransferase (C14:1) | Glycerol 3-phosphate + Tetradecanoyl-phosphate (n-C14:1) => 1-tetradec-7-enoyl-sn-glycerol 3-phosphate + H+ + Phosphate | cytosol | - | ECIAI39_3555 | -
1-tetradec-7-enoyl-sn-glycerol 3-phosphate O-acyltransferase (n-C14:1) | 1-tetradec-7-enoyl-sn-glycerol 3-phosphate + cis-tetradec-7-enoyl-[acyl-carrier protein] (n-C14:1) => acyl carrier protein + 1,2-ditetradec-7-enoyl-sn-glycerol 3-phosphate | cytosol | 2.3.1.51 | ECIAI39_3511 | -
CDP-diacylglycerol synthetase (n-C14:1) | CTP + H+ + 1,2-ditetradec-7-enoyl-sn-glycerol 3-phosphate => CDP-1,2-ditetradec-7-enoylglycerol + Diphosphate | cytosol | 2.7.7.41 | ECIAI39_0178 | -
CDP-Diacylglycerol pyrophostatase (n-C14:1) | CDP-1,2-ditetradec-7-enoylglycerol + H2O => CMP + 2 H+ + 1,2-ditetradec-7-enoyl-sn-glycerol 3-phosphate | cytosol | 3.6.1.26 | ECIAI39_3078 | -
Phosphatidate phosphatase (n-C14:1) | H2O + 1,2-ditetradec-7-enoyl-sn-glycerol 3-phosphate => 1,2-Diacyl-sn-glycerol (ditetradec-7-enoyl, n-C14:1) + Phosphate | cytosol | - | ECIAI39_1619 | -
diacylglycerol kinase (n-C14:1) | 1,2-Diacyl-sn-glycerol (ditetradec-7-enoyl, n-C14:1) + ATP => ADP + H+ + 1,2-ditetradec-7-enoyl-sn-glycerol 3-phosphate | cytosol | - | ECIAI39_4463 | -
Phosphatidylglycerol synthase (n-C14:1) | CDP-1,2-ditetradec-7-enoylglycerol + Glycerol 3-phosphate => CMP + H+ + Phosphatidylglycerophosphate (ditetradec-7-enoyl, n-C14:1) | cytosol | - | ECIAI39_1143 | -
phosphatidylglycerol phosphate phosphatase (n-C14:1) | H2O + Phosphatidylglycerophosphate (ditetradec-7-enoyl, n-C14:1) => Phosphatidylglycerol (ditetradec-7-enoyl, n-C14:1) + Phosphate | cytosol | - | ECIAI39_1619 or ECIAI39_0258 | -
Lysophospholipase L2 (acyltransferase, 2-acyl-glycerophosphoethanolamine, n-C14:1) | 2-Acyl-sn-glycero-3-phosphoethanolamine (n-C14:1) + Phosphatidylglycerol (ditetradec-7-enoyl, n-C14:1) => acyl phosphatidylglycerol (n-C14:1) + sn-Glycero-3-phosphoethanolamine | cytosol | - | ECIAI39_3184 | -
Lysophospholipase L2 (acyltransferase, 2-acyl-glycerophosphoglycerol, n-C14:1) | 2-Acyl-sn-glycero-3-phosphoglycerol (n-C14:1) + Phosphatidylglycerol (ditetradec-7-enoyl, n-C14:1) => acyl phosphatidylglycerol (n-C14:1) + Glycerophosphoglycerol | cytosol | - | ECIAI39_3184 | -
Phosphatidylserine syntase (n-C14:1) | CDP-1,2-ditetradec-7-enoylglycerol + L-Serine => CMP + H+ + phosphatidylserine (ditetradec-7-enoyl, n-C14:1) | cytosol | - | ECIAI39_2793 | -
Phosphatidylserine decarboxylase (n-C14:1) | H+ + phosphatidylserine (ditetradec-7-enoyl, n-C14:1) => CO2 + phosphatidylethanolamine (ditetradec-7-enoyl, n-C14:1) | cytosol | - | ECIAI39_4625 | -
acyl-phosphate:glycerol-3-phosphate acyltransferase (C16:0) | Glycerol 3-phosphate + Hexadecanoyl-phosphate (n-C16:0) => 1-hexadecanoyl-sn-glycerol 3-phosphate + H+ + Phosphate | cytosol | - | ECIAI39_3555 | -
1-hexadecanoyl-sn-glycerol 3-phosphate O-acyltransferase (n-C16:0) | 1-hexadecanoyl-sn-glycerol 3-phosphate + Palmitoyl-ACP (n-C16:0ACP) => acyl carrier protein + 1,2-dihexadecanoyl-sn-glycerol 3-phosphate | cytosol | 2.3.1.51 | ECIAI39_3511 | -
CDP-diacylglycerol synthetase (n-C16:0) | CTP + H+ + 1,2-dihexadecanoyl-sn-glycerol 3-phosphate => CDP-1,2-dihexadecanoylglycerol + Diphosphate | cytosol | 2.7.7.41 | ECIAI39_0178 | -
CDP-Diacylglycerol pyrophostatase (n-C16:0) | CDP-1,2-dihexadecanoylglycerol + H2O => CMP + 2 H+ + 1,2-dihexadecanoyl-sn-glycerol 3-phosphate | cytosol | 3.6.1.26 | ECIAI39_3078 | -
Phosphatidate phosphatase (n-C16:0) | H2O + 1,2-dihexadecanoyl-sn-glycerol 3-phosphate => 1,2-Diacyl-sn-glycerol (dihexadecanoyl, n-C16:0) + Phosphate | cytosol | 3.1.3.4 | ECIAI39_1619 | -
diacylglycerol kinase (n-C16:0) | 1,2-Diacyl-sn-glycerol (dihexadecanoyl, n-C16:0) + ATP => ADP + H+ + 1,2-dihexadecanoyl-sn-glycerol 3-phosphate | cytosol | 2.7.1.107 | ECIAI39_4463 | -
Phosphatidylglycerol synthase (n-C16:0) | CDP-1,2-dihexadecanoylglycerol + Glycerol 3-phosphate => CMP + H+ + Phosphatidylglycerophosphate (dihexadecanoyl, n-C16:0) | cytosol | 2.7.8.5 | ECIAI39_1143 | -
phosphatidylglycerol phosphate phosphatase (n-C16:0) | H2O + Phosphatidylglycerophosphate (dihexadecanoyl, n-C16:0) => Phosphatidylglycerol (dihexadecanoyl, n-C16:0) + Phosphate | cytosol | 3.1.3.27 | ECIAI39_0258 or ECIAI39_1619 | -
Lysophospholipase L2 (acyltransferase, 2-acyl-glycerophosphoethanolamine, n-C16:0) | 2-Acyl-sn-glycero-3-phosphoethanolamine (n-C16:0) + Phosphatidylglycerol (dihexadecanoyl, n-C16:0) => acyl phosphatidylglycerol (n-C16:0) + sn-Glycero-3-phosphoethanolamine | cytosol | - | ECIAI39_3184 | -
Lysophospholipase L2 (acyltransferase, 2-acyl-glycerophosphoglycerol, n-C16:0) | 2-Acyl-sn-glycero-3-phosphoglycerol (n-C16:0) + Phosphatidylglycerol (dihexadecanoyl, n-C16:0) => acyl phosphatidylglycerol (n-C16:0) + Glycerophosphoglycerol | cytosol | - | ECIAI39_3184 | -
Phosphatidylserine syntase (n-C16:0) | CDP-1,2-dihexadecanoylglycerol + L-Serine => CMP + H+ + phosphatidylserine (dihexadecanoyl, n-C16:0) | cytosol | 2.7.8.8 | ECIAI39_2793 | -
Phosphatidylserine decarboxylase (n-C16:0) | H+ + phosphatidylserine (dihexadecanoyl, n-C16:0) => CO2 + phosphatidylethanolamine (dihexadecanoyl, n-C16:0) | cytosol | 4.1.1.65 | ECIAI39_4625 | -
acyl-phosphate:glycerol-3-phosphate acyltransferase (C16:1) | Glycerol 3-phosphate + Hexadecanoyl-phosphate (n-C16:1) => 1-hexadec-9-enoyl-sn-glycerol 3-phosphate + H+ + Phosphate | cytosol | - | ECIAI39_3555 | -
1-hexadec-7-enoyl-sn-glycerol 3-phosphate O-acyltransferase (n-C16:1) | 1-hexadec-9-enoyl-sn-glycerol 3-phosphate + cis-hexadec-9-enoyl-[acyl-carrier protein] (n-C16:1) => acyl carrier protein + 1,2-dihexadec-9-enoyl-sn-glycerol 3-phosphate | cytosol | 2.3.1.51 | ECIAI39_3511 | -
CDP-diacylglycerol synthetase (n-C16:1) | CTP + H+ + 1,2-dihexadec-9-enoyl-sn-glycerol 3-phosphate => CDP-1,2-dihexadec-9-enoylglycerol + Diphosphate | cytosol | 2.7.7.41 | ECIAI39_0178 | -
CDP-Diacylglycerol pyrophostatase (n-C16:1) | CDP-1,2-dihexadec-9-enoylglycerol + H2O => CMP + 2 H+ + 1,2-dihexadec-9-enoyl-sn-glycerol 3-phosphate | cytosol | 3.6.1.26 | ECIAI39_3078 | -
Phosphatidate phosphatase (n-C16:1) | H2O + 1,2-dihexadec-9-enoyl-sn-glycerol 3-phosphate => 1,2-Diacyl-sn-glycerol (dihexadec-9-enoyl, n-C16:1) + Phosphate | cytosol | - | ECIAI39_1619 | -
diacylglycerol kinase (n-C16:1) | 1,2-Diacyl-sn-glycerol (dihexadec-9-enoyl, n-C16:1) + ATP => ADP + H+ + 1,2-dihexadec-9-enoyl-sn-glycerol 3-phosphate | cytosol | - | ECIAI39_4463 | -
Phosphatidylglycerol synthase (n-C16:1) | CDP-1,2-dihexadec-9-enoylglycerol + Glycerol 3-phosphate => CMP + H+ + Phosphatidylglycerophosphate (dihexadec-9-enoyl, n-C16:1) | cytosol | 2.7.8.5 | ECIAI39_1143 | -
phosphatidylglycerol phosphate phosphatase (n-C16:1) | H2O + Phosphatidylglycerophosphate (dihexadec-9-enoyl, n-C16:1) => Phosphatidylglycerol (dihexadec-9-enoyl, n-C16:1) + Phosphate | cytosol | 3.1.3.27 | ECIAI39_1619 or ECIAI39_0258 | -
cyclopropane fatty acid synthase (Phosphatidylglycerol, n-C16:0) | 2 S-Adenosyl-L-methionine + Phosphatidylglycerol (dihexadec-9-enoyl, n-C16:1) => 2 S-Adenosyl-L-homocysteine + cyclopropane phosphatidylglycerol (dihexadec-9,10-cyclo-anoyl, n-C16:0 cyclo) + 2 H+ | cytosol | 2.1.1.79 | ECIAI39_1395 | -
Lysophospholipase L2 (acyltransferase, 2-acyl-glycerophosphoethanolamine, n-C16:1) | 2-Acyl-sn-glycero-3-phosphoethanolamine (n-C16:1) + Phosphatidylglycerol (dihexadec-9-enoyl, n-C16:1) => acyl phosphatidylglycerol (n-C16:1) + sn-Glycero-3-phosphoethanolamine | cytosol | - | ECIAI39_3184 | -
Lysophospholipase L2 (acyltransferase, 2-acyl-glycerophosphoglycerol, n-C16:1) | 2-Acyl-sn-glycero-3-phosphoglycerol (n-C16:1) + Phosphatidylglycerol (dihexadec-9-enoyl, n-C16:1) => acyl phosphatidylglycerol (n-C16:1) + Glycerophosphoglycerol | cytosol | - | ECIAI39_3184 | -
Phosphatidylserine syntase (n-C16:1) | CDP-1,2-dihexadec-9-enoylglycerol + L-Serine => CMP + H+ + phosphatidylserine (dihexadec-9-enoyl, n-C16:1) | cytosol | 2.7.8.8 | ECIAI39_2793 | -
Phosphatidylserine decarboxylase (n-C16:1) | H+ + phosphatidylserine (dihexadec-9-enoyl, n-C16:1) => CO2 + phosphatidylethanolamine (dihexadec-9enoyl, n-C16:1) | cytosol | 4.1.1.65 | ECIAI39_4625 | -
cyclopropane fatty acid synthase (Phosphatidylethanolamine, n-C16:0) | 2 S-Adenosyl-L-methionine + phosphatidylethanolamine (dihexadec-9enoyl, n-C16:1) => 2 S-Adenosyl-L-homocysteine + cyclopropane phosphatidylethanolamine (dihexadec-9,10-cyclo-anoyl, n-C16:0 cyclo) + 2 H+ | cytosol | 2.1.1.79 | ECIAI39_1395 | -
acyl-phosphate:glycerol-3-phosphate acyltransferase (C18:0) | Glycerol 3-phosphate + Octadecanoyl-phosphate (n-C18:0) => 1-octadecanoyl-sn-glycerol 3-phosphate + H+ + Phosphate | cytosol | - | ECIAI39_3555 | -
1-octadecanoyl-sn-glycerol 3-phosphate O-acyltransferase (n-C18:0) | 1-octadecanoyl-sn-glycerol 3-phosphate + Octadecanoyl-ACP (n-C18:0ACP) => acyl carrier protein + 1,2-dioctadecanoyl-sn-glycerol 3-phosphate | cytosol | 2.3.1.51 | ECIAI39_3511 | -
CDP-diacylglycerol synthetase (n-C18:0) | CTP + H+ + 1,2-dioctadecanoyl-sn-glycerol 3-phosphate => CDP-1,2-dioctadecanoylglycerol + Diphosphate | cytosol | 2.7.7.41 | ECIAI39_0178 | -
CDP-Diacylglycerol pyrophostatase (n-C18:0) | CDP-1,2-dioctadecanoylglycerol + H2O => CMP + 2 H+ + 1,2-dioctadecanoyl-sn-glycerol 3-phosphate | cytosol | 3.6.1.26 | ECIAI39_3078 | -
Phosphatidate phosphatase (n-C18:0) | H2O + 1,2-dioctadecanoyl-sn-glycerol 3-phosphate => 1,2-Diacyl-sn-glycerol (dioctadecanoyl, n-C18:0) + Phosphate | cytosol | - | ECIAI39_1619 | -
diacylglycerol kinase (n-C18:0) | 1,2-Diacyl-sn-glycerol (dioctadecanoyl, n-C18:0) + ATP => ADP + H+ + 1,2-dioctadecanoyl-sn-glycerol 3-phosphate | cytosol | - | ECIAI39_4463 | -
Phosphatidylglycerol synthase (n-C18:0) | CDP-1,2-dioctadecanoylglycerol + Glycerol 3-phosphate => CMP + H+ + Phosphatidylglycerophosphate (dioctadecanoyl, n-C18:0) | cytosol | 2.7.8.5 | ECIAI39_1143 | -
phosphatidylglycerol phosphate phosphatase (n-C18:0) | H2O + Phosphatidylglycerophosphate (dioctadecanoyl, n-C18:0) => Phosphatidylglycerol (dioctadecanoyl, n-C18:0) + Phosphate | cytosol | 3.1.3.27 | ECIAI39_0258 or ECIAI39_1619 | -
Lysophospholipase L2 (acyltransferase, 2-acyl-glycerophosphoethanolamine, n-C18:0) | 2-Acyl-sn-glycero-3-phosphoethanolamine (n-C18:0) + Phosphatidylglycerol (dioctadecanoyl, n-C18:0) => acyl phosphatidylglycerol (n-C18:0) + sn-Glycero-3-phosphoethanolamine | cytosol | - | ECIAI39_3184 | -
Lysophospholipase L2 (acyltransferase, 2-acyl-glycerophosphoglycerol, n-C18:0) | 2-Acyl-sn-glycero-3-phosphoglycerol (n-C18:0) + Phosphatidylglycerol (dioctadecanoyl, n-C18:0) => acyl phosphatidylglycerol (n-C18:0) + Glycerophosphoglycerol | cytosol | - | ECIAI39_3184 | -
Phosphatidylserine syntase (n-C18:0) | CDP-1,2-dioctadecanoylglycerol + L-Serine => CMP + H+ + phosphatidylserine (dioctadecanoyl, n-C18:0) | cytosol | 2.7.8.8 | ECIAI39_2793 | -
Phosphatidylserine decarboxylase (n-C18:0) | H+ + phosphatidylserine (dioctadecanoyl, n-C18:0) => CO2 + phosphatidylethanolamine (dioctadecanoyl, n-C18:0) | cytosol | 4.1.1.65 | ECIAI39_4625 | -
acyl-phosphate:glycerol-3-phosphate acyltransferase (C18:1) | Glycerol 3-phosphate + Octadecanoyl-phosphate (n-C18:1) => 1-octadec-11-enoyl-sn-glycerol 3-phosphate + H+ + Phosphate | cytosol | - | ECIAI39_3555 | -
1-octadec-7-enoyl-sn-glycerol 3-phosphate O-acyltransferase (n-C18:1) | 1-octadec-11-enoyl-sn-glycerol 3-phosphate + cis-octadec-11-enoyl-[acyl-carrier protein] (n-C18:1) => acyl carrier protein + 1,2-dioctadec-11-enoyl-sn-glycerol 3-phosphate | cytosol | 2.3.1.51 | ECIAI39_3511 | -
CDP-diacylglycerol synthetase (n-C18:1) | CTP + H+ + 1,2-dioctadec-11-enoyl-sn-glycerol 3-phosphate => CDP-1,2-dioctadec-11-enoylglycerol + Diphosphate | cytosol | 2.7.7.41 | ECIAI39_0178 | -
CDP-Diacylglycerol pyrophostatase (n-C18:1) | CDP-1,2-dioctadec-11-enoylglycerol + H2O => CMP + 2 H+ + 1,2-dioctadec-11-enoyl-sn-glycerol 3-phosphate | cytosol | 3.6.1.26 | ECIAI39_3078 | -
Phosphatidate phosphatase (n-C18:1) | H2O + 1,2-dioctadec-11-enoyl-sn-glycerol 3-phosphate => 1,2-Diacyl-sn-glycerol (dioctadec-11-enoyl, n-C18:1) + Phosphate | cytosol | - | ECIAI39_1619 | -
diacylglycerol kinase (n-C18:1) | 1,2-Diacyl-sn-glycerol (dioctadec-11-enoyl, n-C18:1) + ATP => ADP + H+ + 1,2-dioctadec-11-enoyl-sn-glycerol 3-phosphate | cytosol | - | ECIAI39_4463 | -
Phosphatidylglycerol synthase (n-C18:1) | CDP-1,2-dioctadec-11-enoylglycerol + Glycerol 3-phosphate => CMP + H+ + Phosphatidylglycerophosphate (dioctadec-11-enoyl, n-C18:1) | cytosol | 2.7.8.5 | ECIAI39_1143 | -
phosphatidylglycerol phosphate phosphatase (n-C18:1) | H2O + Phosphatidylglycerophosphate (dioctadec-11-enoyl, n-C18:1) => Phosphatidylglycerol (dioctadec-11-enoyl, n-C18:1) + Phosphate | cytosol | 3.1.3.27 | ECIAI39_1619 or ECIAI39_0258 | -
cyclopropane fatty acid synthase (Phosphatidylglycerol, n-C18:0) | 2 S-Adenosyl-L-methionine + Phosphatidylglycerol (dioctadec-11-enoyl, n-C18:1) => 2 S-Adenosyl-L-homocysteine + cyclopropane phosphatidylglycerol (dioctadec-11,12-cyclo-anoyl, n-C18:0 cyclo) + 2 H+ | cytosol | 2.1.1.79 | ECIAI39_1395 | -
Lysophospholipase L2 (acyltransferase, 2-acyl-glycerophosphoethanolamine, n-C18:1) | 2-Acyl-sn-glycero-3-phosphoethanolamine (n-C18:1) + Phosphatidylglycerol (dioctadec-11-enoyl, n-C18:1) => acyl phosphatidylglycerol (n-C18:1) + sn-Glycero-3-phosphoethanolamine | cytosol | - | ECIAI39_3184 | -
Lysophospholipase L2 (acyltransferase, 2-acyl-glycerophosphoglycerol, n-C18:1) | 2-Acyl-sn-glycero-3-phosphoglycerol (n-C18:1) + Phosphatidylglycerol (dioctadec-11-enoyl, n-C18:1) => acyl phosphatidylglycerol (n-C18:1) + Glycerophosphoglycerol | cytosol | - | ECIAI39_3184 | -
Phosphatidylserine syntase (n-C18:1) | CDP-1,2-dioctadec-11-enoylglycerol + L-Serine => CMP + H+ + phosphatidylserine (dioctadec-11-enoyl, n-C18:1) | cytosol | 2.7.8.8 | ECIAI39_2793 | -
Phosphatidylserine decarboxylase (n-C18:1) | H+ + phosphatidylserine (dioctadec-11-enoyl, n-C18:1) => CO2 + phosphatidylethanolamine (dioctadec-11-enoyl, n-C18:1) | cytosol | 4.1.1.65 | ECIAI39_4625 | -
cyclopropane fatty acid synthase (Phosphatidylethanolamine, n-C18:0) | 2 S-Adenosyl-L-methionine + phosphatidylethanolamine (dioctadec-11-enoyl, n-C18:1) => 2 S-Adenosyl-L-homocysteine + cyclopropane phosphatidylethanolamine (dioctadec-11,12-cyclo-anoyl, n-C18:0 cyclo) + 2 H+ | cytosol | 2.1.1.79 | ECIAI39_1395 | -
glycerol-3-phosphate acyltransferase (C12:0) | Dodecanoyl-ACP (n-C12:0ACP) + Glycerol 3-phosphate => 1-dodecanoyl-sn-glycerol 3-phosphate + acyl carrier protein | cytosol | 2.3.1.15 | ECIAI39_2067 and ECIAI39_4462 | -
glycerol-3-phosphate acyltransferase (C14:0) | Glycerol 3-phosphate + Myristoyl-ACP (n-C14:0ACP) => 1-tetradecanoyl-sn-glycerol 3-phosphate + acyl carrier protein | cytosol | 2.3.1.15 | ECIAI39_2067 and ECIAI39_4462 | -
glycerol-3-phosphate acyltransferase (C14:1) | Glycerol 3-phosphate + cis-tetradec-7-enoyl-[acyl-carrier protein] (n-C14:1) => 1-tetradec-7-enoyl-sn-glycerol 3-phosphate + acyl carrier protein | cytosol | 2.3.1.15 | ECIAI39_2067 and ECIAI39_4462 | -
glycerol-3-phosphate acyltransferase (C16:0) | Glycerol 3-phosphate + Palmitoyl-ACP (n-C16:0ACP) => 1-hexadecanoyl-sn-glycerol 3-phosphate + acyl carrier protein | cytosol | 2.3.1.15 | ECIAI39_2067 and ECIAI39_4462 | -
glycerol-3-phosphate acyltransferase (C16:1) | Glycerol 3-phosphate + cis-hexadec-9-enoyl-[acyl-carrier protein] (n-C16:1) => 1-hexadec-9-enoyl-sn-glycerol 3-phosphate + acyl carrier protein | cytosol | 2.3.1.15 | ECIAI39_2067 and ECIAI39_4462 | -
glycerol-3-phosphate acyltransferase (C18:0) | Glycerol 3-phosphate + Octadecanoyl-ACP (n-C18:0ACP) => 1-octadecanoyl-sn-glycerol 3-phosphate + acyl carrier protein | cytosol | 2.3.1.15 | ECIAI39_2067 and ECIAI39_4462 | -
glycerol-3-phosphate acyltransferase (C18:1) | Glycerol 3-phosphate + cis-octadec-11-enoyl-[acyl-carrier protein] (n-C18:1) => 1-octadec-11-enoyl-sn-glycerol 3-phosphate + acyl carrier protein | cytosol | 2.3.1.15 | ECIAI39_2067 and ECIAI39_4462 | -
Phosphatidylserine syntase (n-C14:0) | CDP-1,2-ditetradecanoylglycerol + L-Serine => CMP + H+ + phosphatidylserine (ditetradecanoyl, n-C14:0) | cytosol | - | ECIAI39_2793 | -
Phosphatidylserine decarboxylase (n-C14:0) | H+ + phosphatidylserine (ditetradecanoyl, n-C14:0) => CO2 + phosphatidylethanolamine (ditetradecanoyl, n-C14:0) | cytosol | - | ECIAI39_4625 | -
Lysophospholipase L2 (acyltransferase, 2-acyl-glycerophosphoglycerol, n-C12:0) | 2-Acyl-sn-glycero-3-phosphoglycerol (n-C12:0) + Phosphatidylglycerol (didodecanoyl, n-C12:0) => acyl phosphatidylglycerol (n-C12:0) + Glycerophosphoglycerol | cytosol | - | ECIAI39_3184 | -
Phosphatidylserine syntase (n-C12:0) | CDP-1,2-didodecanoylglycerol + L-Serine => CMP + H+ + phosphatidylserine (didodecanoyl, n-C12:0) | cytosol | 2.7.8.8 | ECIAI39_2793 | -
Phosphatidylserine decarboxylase (n-C12:0) | H+ + phosphatidylserine (didodecanoyl, n-C12:0) => CO2 + phosphatidylethanolamine (didodecanoyl, n-C12:0) | cytosol | 4.1.1.65 | ECIAI39_4625 | -
acylphosphatase (C12:0) | Dodecanoly-phosphate (n-C12:0) + H2O => Dodecanoate (n-C12:0) + 2 H+ + Phosphate | cytosol | - | ECIAI39_2177 | -
2-acyl-glycerophospho-ethanolamine acyltransferase (n-C12:0) | 2-Acyl-sn-glycero-3-phosphoethanolamine (n-C12:0) + ATP + Dodecanoate (n-C12:0) => AMP + phosphatidylethanolamine (didodecanoyl, n-C12:0) + Diphosphate | cytosol | - | ECIAI39_3256 | -
2-acyl-glycerophospho-glycerol acyltransferase (n-C12:0) | 2-Acyl-sn-glycero-3-phosphoglycerol (n-C12:0) + ATP + Dodecanoate (n-C12:0) => AMP + Phosphatidylglycerol (didodecanoyl, n-C12:0) + Diphosphate | cytosol | - | ECIAI39_3256 | -
acyl-(acyl carrier protein):phosphate acyltransferase (C14:0) | H+ + Myristoyl-ACP (n-C14:0ACP) + Phosphate => acyl carrier protein + Tetradecanoyl-phosphate (n-C14:0) | cytosol | - | ECIAI39_2067 and ECIAI39_2071 | -
acylphosphatase (C14:0) | H2O + Tetradecanoyl-phosphate (n-C14:0) => 2 H+ + Phosphate + tetradecanoate (n-C14:0) | cytosol | - | ECIAI39_2177 | -
2-acyl-glycerophospho-ethanolamine acyltransferase (n-C14:0) | 2-Acyl-sn-glycero-3-phosphoethanolamine (n-C14:0) + ATP + tetradecanoate (n-C14:0) => AMP + phosphatidylethanolamine (ditetradecanoyl, n-C14:0) + Diphosphate | cytosol | - | ECIAI39_3256 | -
2-acyl-glycerophospho-glycerol acyltransferase (n-C14:0) | 2-Acyl-sn-glycero-3-phosphoglycerol (n-C14:0) + ATP + tetradecanoate (n-C14:0) => AMP + Phosphatidylglycerol (ditetradecanoyl, n-C14:0) + Diphosphate | cytosol | - | ECIAI39_3256 | -
acyl-(acyl carrier protein):phosphate acyltransferase (C14:1) | H+ + Phosphate + cis-tetradec-7-enoyl-[acyl-carrier protein] (n-C14:1) => acyl carrier protein + Tetradecanoyl-phosphate (n-C14:1) | cytosol | - | ECIAI39_2067 and ECIAI39_2071 | -
acylphosphatase (C14:1) | H2O + Tetradecanoyl-phosphate (n-C14:1) => 2 H+ + Phosphate + tetradecenoate (n-C14:1) | cytosol | - | ECIAI39_2177 | -
2-acyl-glycerophospho-ethanolamine acyltransferase (n-C14:1) | 2-Acyl-sn-glycero-3-phosphoethanolamine (n-C14:1) + ATP + tetradecenoate (n-C14:1) => AMP + phosphatidylethanolamine (ditetradec-7-enoyl, n-C14:1) + Diphosphate | cytosol | - | ECIAI39_3256 | -
2-acyl-glycerophospho-glycerol acyltransferase (n-C14:1) | 2-Acyl-sn-glycero-3-phosphoglycerol (n-C14:1) + ATP + tetradecenoate (n-C14:1) => AMP + Phosphatidylglycerol (ditetradec-7-enoyl, n-C14:1) + Diphosphate | cytosol | - | ECIAI39_3256 | -
acyl-(acyl carrier protein):phosphate acyltransferase (C16:0) | H+ + Palmitoyl-ACP (n-C16:0ACP) + Phosphate => acyl carrier protein + Hexadecanoyl-phosphate (n-C16:0) | cytosol | - | ECIAI39_2067 and ECIAI39_2071 | -
acylphosphatase (C16:0) | H2O + Hexadecanoyl-phosphate (n-C16:0) => 2 H+ + Hexadecanoate (n-C16:0) + Phosphate | cytosol | - | ECIAI39_2177 | -
2-acyl-glycerophospho-ethanolamine acyltransferase (n-C16:0) | 2-Acyl-sn-glycero-3-phosphoethanolamine (n-C16:0) + ATP + Hexadecanoate (n-C16:0) => AMP + phosphatidylethanolamine (dihexadecanoyl, n-C16:0) + Diphosphate | cytosol | 2.3.1.40 | ECIAI39_3256 | -
2-acyl-glycerophospho-glycerol acyltransferase (n-C16:0) | 2-Acyl-sn-glycero-3-phosphoglycerol (n-C16:0) + ATP + Hexadecanoate (n-C16:0) => AMP + Phosphatidylglycerol (dihexadecanoyl, n-C16:0) + Diphosphate | cytosol | - | ECIAI39_3256 | -
acyl-(acyl carrier protein):phosphate acyltransferase (C16:1) | H+ + cis-hexadec-9-enoyl-[acyl-carrier protein] (n-C16:1) + Phosphate => acyl carrier protein + Hexadecanoyl-phosphate (n-C16:1) | cytosol | - | ECIAI39_2067 and ECIAI39_2071 | -

Subsystem: Glycerophospholipid metabolism